Cofactor and Prosthetic Group Biosynthesis in an organism or community that the file does not name
Subsystem of rsol (cdanielmachado/carveme), a genome-scale metabolic model of an organism or community that the file does not name. It holds 144 reactions and 139 genes.
The model file names no subsystems; reactions are grouped by the subsystem or pathway that their identifiers have in BiGG, VMH, KEGG or MetaCyc, so a group may be only a fragment of its pathway.

1. 4-amino-4-deoxychorismate synthase, EC 2.6.1.85
   Chorismate + L-Glutamine => 4-amino-4-deoxychorismate + L-Glutamate  (cytosol)
   Genes: WP_011002543.1 or WP_011002788.1

2. 4-aminobenzoate synthase, EC 4.1.3.38
   4-amino-4-deoxychorismate => 4-Aminobenzoate + H+ + Pyruvate  (cytosol)
   Genes: WP_011002543.1 or WP_028860646.1

3. Dihydropteroate synthase, EC 2.5.1.15
   4-Aminobenzoate + 6-hydroxymethyl-dihydropterin pyrophosphate => Dihydropteroate + Diphosphate  (cytosol)
   Genes: WP_043876591.1

4. Dihydrofolate synthase, EC 6.3.2.17
   ATP + Dihydropteroate + L-Glutamate => ADP + 7,8-Dihydrofolate + H+ + Phosphate  (cytosol)
   Genes: WP_011001915.1

5. Dihydrofolate reductase, EC 1.5.1.3
   7,8-Dihydrofolate + H+ + NADPH <=> NADP+ + 5,6,7,8-Tetrahydrofolate  (cytosol)
   Genes: WP_011000898.1

6. 1-deoxy-D-xylulose 5-phosphate synthase, EC 2.2.1.7
   Glyceraldehyde 3-phosphate + H+ + Pyruvate => CO2 + 1-deoxy-D-xylulose 5-phosphate  (cytosol)
   Genes: WP_011002149.1

7. 1-deoxy-D-xylulose reductoisomerase, EC 1.1.1.267
   1-deoxy-D-xylulose 5-phosphate + H+ + NADPH => 2-C-methyl-D-erythritol 4-phosphate + NADP+  (cytosol)
   Genes: WP_011001359.1

8. 2-C-methyl-D-erythritol 4-phosphate cytidylyltransferase, EC 2.7.7.60
   2-C-methyl-D-erythritol 4-phosphate + CTP + H+ => 4-(cytidine 5'-diphospho)-2-C-methyl-D-erythritol + Diphosphate  (cytosol)
   Genes: WP_011001585.1

9. 4-(cytidine 5'-diphospho)-2-C-methyl-D-erythritol kinase, EC 2.7.1.148
   4-(cytidine 5'-diphospho)-2-C-methyl-D-erythritol + ATP => 2-phospho-4-(cytidine 5'-diphospho)-2-C-methyl-D-erythritol + ADP + H+  (cytosol)
   Genes: WP_011000358.1

10. 2-C-methyl-D-erythritol 2,4-cyclodiphosphate synthase, EC 4.6.1.12
   2-phospho-4-(cytidine 5'-diphospho)-2-C-methyl-D-erythritol => 2-C-methyl-D-erythritol 2,4-cyclodiphosphate + CMP  (cytosol)
   Genes: WP_011001586.1

11. 2C-methyl-D-erythritol 2,4 cyclodiphosphate dehydratase
   2-C-methyl-D-erythritol 2,4-cyclodiphosphate + NADH => 1-hydroxy-2-methyl-2-(E)-butenyl 4-diphosphate + H2O + NAD+  (cytosol)
   Genes: WP_011001165.1 or WP_011003017.1

12. 1-hydroxy-2-methyl-2-(E)-butenyl 4-diphosphate reductase (dmpp), EC 1.17.1.2
   H+ + 1-hydroxy-2-methyl-2-(E)-butenyl 4-diphosphate + NADH => Dimethylallyl diphosphate + H2O + NAD+  (cytosol)
   Genes: WP_011000861.1 or WP_011002361.1

13. Dimethylallyltranstransferase, EC 2.5.1.1
   Dimethylallyl diphosphate + Isopentenyl diphosphate => Geranyl diphosphate + Diphosphate  (cytosol)
   Genes: WP_011002150.1

14. Geranyltranstransferase, EC 2.5.1.10
   Geranyl diphosphate + Isopentenyl diphosphate => Farnesyl diphosphate + Diphosphate  (cytosol)
   Genes: WP_011001593.1 or WP_011002150.1

15. Heme O synthase, EC 2.5.1.-
   Farnesyl diphosphate + H2O + Protoheme => Heme O + Diphosphate  (cytosol)
   Genes: WP_011000335.1

16. Octaprenyl pyrophosphate synthase, EC 2.5.1.90
   Farnesyl diphosphate + 5 Isopentenyl diphosphate => All-trans-Octaprenyl diphosphate + 5 Diphosphate  (cytosol)
   Genes: WP_011002729.1

17. 1,4-dihydroxy-2-naphthoate octaprenyltransferase
   1,4-Dihydroxy-2-naphthoate + All-trans-Octaprenyl diphosphate => 2-Demethylmenaquinone 8 + CO2 + H+ + Diphosphate  (cytosol)

18. S-adenosylmethione:2-demethylmenaquinone methyltransferase
   2-Demethylmenaquinone 8 + S-Adenosyl-L-methionine => S-Adenosyl-L-homocysteine + H+ + Menaquinone 8  (cytosol)
   Genes: WP_011000419.1 or WP_011001303.1 or WP_011002663.1

19. L-aspartate oxidase
   L-Aspartate + Menaquinone 8 => H+ + Iminoaspartate + Menaquinol 8  (cytosol)
   Genes: WP_011002364.1

20. Quinolinate synthase, EC 2.5.1.72
   Dihydroxyacetone phosphate + Iminoaspartate => 2 H2O + Phosphate + Quinolinate  (cytosol)
   Genes: WP_011002366.1

21. Nicotinate-nucleotide diphosphorylase (carboxylating), EC 2.4.2.19
   2 H+ + 5-Phospho-alpha-D-ribose 1-diphosphate + Quinolinate => CO2 + Nicotinate D-ribonucleotide + Diphosphate  (cytosol)
   Genes: WP_011002365.1

22. Hydroxybenzoate octaprenyltransferase, EC 2.5.1.39
   4-Hydroxybenzoate + All-trans-Octaprenyl diphosphate => 3-Octaprenyl-4-hydroxybenzoate + Diphosphate  (cytosol)
   Genes: WP_011002596.1

23. Octaprenyl-hydroxybenzoate decarboxylase, EC 4.1.1.98
   3-Octaprenyl-4-hydroxybenzoate + H+ => 2-Octaprenylphenol + CO2  (cytosol)
   Genes: WP_011000663.1 or WP_011002811.1 or (WP_011000663.1 and WP_011002811.1)

24. 2-Octaprenylphenol hydroxylase
   2-Octaprenylphenol + 0.5 O2 => 2-Octaprenyl-6-hydroxyphenol  (cytosol)
   Genes: WP_011000422.1

25. Undecaprenyl diphosphate synthase, EC 2.5.1, 2.5.1.31, 2.5.1.
   Farnesyl diphosphate + 8 Isopentenyl diphosphate => 8 Diphosphate + Undecaprenyl diphosphate  (cytosol)
   Genes: WP_011001357.1

26. 1-hydroxy-2-methyl-2-(E)-butenyl 4-diphosphate reductase (ipdp), EC 1.17.1.2
   H+ + 1-hydroxy-2-methyl-2-(E)-butenyl 4-diphosphate + NADH => H2O + Isopentenyl diphosphate + NAD+  (cytosol)
   Genes: WP_011000861.1 or WP_011002361.1

27. 2C-methyl-D-erythritol 2,4 cyclodiphosphate dehydratase
   2-C-methyl-D-erythritol 2,4-cyclodiphosphate + 2 Flavodoxin reduced + H+ => 2 Flavodoxin semi oxidized + 1-hydroxy-2-methyl-2-(E)-butenyl 4-diphosphate + H2O  (cytosol)
   Genes: WP_011001165.1

28. Pyridoxine 5'-phosphate synthase
   1-deoxy-D-xylulose 5-phosphate + NAD+ + O-Phospho-4-hydroxy-L-threonine => CO2 + H+ + 2 H2O + NADH + Pyridoxine 5'-phosphate + Phosphate  (cytosol)
   Genes: WP_011000476.1 and WP_011001016.1

29. Pyridoxine 5'-phosphate oxidase, EC 1.4.3.5
   O2 + Pyridoxine 5'-phosphate => Hydrogen peroxide + Pyridoxal 5'-phosphate  (cytosol)
   Genes: WP_011000721.1 or WP_038938229.1

30. D-alanine transaminase
   D-Alanine + Pyridoxal 5'-phosphate => Pyridoxamine 5'-phosphate + Pyruvate  (cytosol)
   Genes: WP_011000684.1

31. Hypothetical enyme, EC 3.1.3.74
   H2O + Pyridoxamine 5'-phosphate => Phosphate + Pyridoxamine  (cytosol)

32. Pyridoxamine 5'-phosphate oxidase, EC 1.4.3.5
   H2O + O2 + Pyridoxamine 5'-phosphate => Hydrogen peroxide + Ammonium + Pyridoxal 5'-phosphate  (cytosol)
   Genes: WP_011000721.1 or WP_038938229.1

33. Alanine transaminase
   L-Alanine + Pyridoxal 5'-phosphate => Pyridoxamine 5'-phosphate + Pyruvate  (cytosol)
   Genes: WP_011000684.1

34. Thiazole phosphate synthesis
   ATP + L-Cysteine + 1-deoxy-D-xylulose 5-phosphate + L-Tyrosine => 4-Methyl-5-(2-phosphoethyl)-thiazole + L-Alanine + AMP + CO2 + H+ + H2O + Diphosphate + 4-Hydroxy-benzyl alcohol  (cytosol)
   Genes: WP_011000076.1 or WP_011000728.1 or WP_011002675.1 or WP_038938288.1 or (WP_011000076.1 and WP_011000314.1) or (WP_011000076.1 and WP_011000971.1) or (WP_011000076.1 and WP_011000314.1 and WP_011000971.1)

35. Thiamine-phosphate diphosphorylase, EC 2.5.1.3
   2-Methyl-4-amino-5-hydroxymethylpyrimidine diphosphate + 4-Methyl-5-(2-phosphoethyl)-thiazole + H+ => Diphosphate + Thiamin monophosphate  (cytosol)
   Genes: WP_011000067.1 or WP_011000075.1

36. Thiamine-phosphate kinase, EC 2.7.4.16
   ATP + Thiamin monophosphate => ADP + Thiamine diphosphate  (cytosol)
   Genes: WP_011002675.1

37. Thiamin pyrophosphatase, EC 3.6.1.15
   H2O + Thiamine diphosphate => H+ + Phosphate + Thiamin monophosphate  (cytosol)
   Genes: WP_011002631.1

38. Thiazole phosphate synthesis
   ATP + Dehydroglycine + 1-deoxy-D-xylulose 5-phosphate + H+ + IscS with bound sulfur + NADPH => 4-Methyl-5-(2-phosphoethyl)-thiazole + AMP + CO2 + 2 H2O + IscS sulfur acceptor protein + NADP+ + Diphosphate  (cytosol)
   Genes: WP_011000971.1 or WP_011004276.1 or (WP_011000314.1 and WP_011000971.1) or (WP_011000728.1 and WP_011004276.1)

39. ISC Cysteine desulfuration
   L-Cysteine + IscS sulfur acceptor protein => L-Alanine + IscS with bound sulfur  (cytosol)
   Genes: WP_011000971.1

40. ISC [2Fe-2S] regeneration
   [2Fe-1S] desulfurated iron-sulfur cluster + IscS with bound sulfur + IscU scaffold protein => 4 H+ + IscS sulfur acceptor protein + IscU with bound [2Fe-2S] cluster  (cytosol)
   Genes: WP_011000971.1 and WP_011000972.1

41. ISC [2Fe-2S] Synthesis II
   FADH2 + 2 Fe2+ + 2 IscS with bound sulfur + IscU with bound [2Fe-2S] cluster => FAD + 6 H+ + 2 IscS sulfur acceptor protein + IscU with two bound [2Fe-2S] clusters  (cytosol)
   Genes: WP_011000971.1 and WP_011000972.1 and WP_011002882.1

42. ISC [4Fe-4S] Reduction
   FADH2 + 2 H+ + IscU with two bound [2Fe-2S] clusters => FAD + IscU with bound [4Fe-4S] cluster  (cytosol)
   Genes: WP_011000972.1

43. ISC [4Fe-4S] Transfer
   4 H+ + IscU with bound [4Fe-4S] cluster => [4Fe-4S] iron-sulfur cluster + IscU scaffold protein  (cytosol)
   Genes: WP_011000972.1 and WP_011000973.1

44. Iron-sulfur cluster damage (peroxide, spontaneous)
   2 [4Fe-4S] iron-sulfur cluster + 2 H+ + Hydrogen peroxide => 2 [3Fe-4S] damaged iron-sulfur cluster + 2 Fe3+ + 2 H2O  (cytosol)
   Genes: none (spontaneous)

45. Iron-sulfur cluster repair
   [3Fe-4S] damaged iron-sulfur cluster + Fe2+ => [4Fe-4S] iron-sulfur cluster  (cytosol)
   Genes: WP_011004250.1

46. Lipoate synthase
   [4Fe-4S] iron-sulfur cluster + 2 S-Adenosyl-L-methionine + H+ + NAD+ + Octanoate (protein bound) => [2Fe-2S] iron-sulfur cluster + 2 5'-Deoxyadenosine + 2 Fe2+ + Lipoate (protein bound) + 2 L-Methionine + NADH  (cytosol)
   Genes: WP_011000286.1

47. Biotin synthase
   [2Fe-2S] iron-sulfur cluster + S-Adenosyl-L-methionine + Dethiobiotin => [2Fe-1S] desulfurated iron-sulfur cluster + Biotin + 5'-Deoxyadenosine + H+ + L-Methionine  (cytosol)
   Genes: WP_011000233.1

48. Biotin synthase, EC 2.8.1.6
   Dethiobiotin + 2 Sulfur <=> Biotin + Hydrogen sulfide  (cytosol)

49. 5'-deoxyadenosine nuclosidase
   5'-Deoxyadenosine + H2O => 5'-deoxyribose + Adenine  (cytosol)
   Genes: WP_011003255.1

50. Ferrochelatase, EC 4.99.1.1
   Fe2+ + Protoporphyrin => 2 H+ + Protoheme  (cytosol)
   Genes: WP_011002553.1

51. Sirohydrochlorin ferrochelatase, EC 4.99.1.4
   Fe2+ + Sirohydrochlorin => 3 H+ + Siroheme  (cytosol)
   Genes: WP_011002340.1 or WP_011003922.1

52. ISC [2Fe-2S] Transfer
   4 H+ + IscU with bound [2Fe-2S] cluster => [2Fe-2S] iron-sulfur cluster + IscU scaffold protein  (cytosol)
   Genes: WP_011000972.1 and WP_011000973.1

53. MoaD sulfuration (nadh, assumed)
   IscS with bound sulfur + MoaD Protein with bound AMP + NADH => AMP + IscS sulfur acceptor protein + MoaD Protein with thiocarboxylate + NAD+  (cytosol)
   Genes: WP_011000971.1 or (WP_011000971.1 and WP_019718088.1)

54. Molybdopterin synthase
   Cyclic pyranopterin monophosphate + Cu2+ + 2 MoaD Protein with thiocarboxylate => 5 H+ + 2 MoaD Protein with carboxylate + Molybdopterin  (cytosol)
   Genes: WP_011001107.1 or WP_011001281.1 or (WP_011001281.1 and WP_019718088.1)

55. Molybdopterin synthase sulfurylase
   ATP + H+ + MoaD Protein with carboxylate => MoaD Protein with bound AMP + Diphosphate  (cytosol)
   Genes: WP_011000314.1

56. Molybdopterin adenylyltransferase, EC 2.7.7.75
   ATP + H+ + Molybdopterin => Adenylated molybdopterin + Diphosphate  (cytosol)
   Genes: WP_011000895.1

57. Bis-molybdenum cofactor synthase
   Molybdenum cofactor + Adenylated molybdopterin => AMP + Bis-molybdenum cofactor + Cu2+  (cytosol)
   Genes: WP_011000989.1

58. Bis-molybdopterin guanine dinucleotide synthase (single GDP)
   Bis-molybdenum cofactor + GTP + H+ => Bis-molybdopterin mono-guanine dinucleotide + Diphosphate  (cytosol)
   Genes: WP_011000990.1 or WP_011002290.1 or WP_011004270.1 or (WP_011000541.1 and WP_011000990.1) or (WP_011000990.1 and WP_011004270.1)

59. Bis-molybdopterin guanine dinucleotide synthase
   Bis-molybdopterin mono-guanine dinucleotide + GTP + H+ => Bis-molybdopterin guanine dinucleotide + Diphosphate  (cytosol)
   Genes: WP_011000990.1 or WP_011002290.1 or WP_011004270.1 or (WP_011000541.1 and WP_011000990.1) or (WP_011000990.1 and WP_011004270.1)

60. Molybdenum cofactor synthase
   2 H+ + Molybdate + Adenylated molybdopterin => AMP + Cu2+ + H2O + Molybdenum cofactor  (cytosol)
   Genes: WP_011000989.1

61. Gamma-glutamylcysteine synthetase, EC 6.3.2.2
   ATP + L-Cysteine + L-Glutamate => ADP + Gamma-L-Glutamyl-L-cysteine + H+ + Phosphate  (cytosol)

62. Glutathione synthetase, EC 6.3.2.3
   ATP + Gamma-L-Glutamyl-L-cysteine + Glycine => ADP + Reduced glutathione + H+ + Phosphate  (cytosol)
   Genes: WP_011000309.1

63. Formaldehyde glutathione ligase (spontaneous), EC 4.4.1.22
   Formaldehyde + Reduced glutathione <=> Hydroxymethylglutathione  (cytosol)
   Genes: none (spontaneous)

64. Formaldehyde dehydrogenase, EC 1.1.1, 1.1.1.284
   Hydroxymethylglutathione + NAD+ <=> S-Formylglutathione + H+ + NADH  (cytosol)
   Genes: WP_011000563.1 or WP_011003388.1

65. S-Formylglutathione hydralase, EC 3.1.2.12
   S-Formylglutathione + H2O => Formate + Reduced glutathione + H+  (cytosol)
   Genes: WP_011000562.1

66. Glutathione oxidoreductase, EC 1.8.1.7
   Oxidized glutathione + H+ + NADPH <=> 2 Reduced glutathione + NADP+  (cytosol)
   Genes: WP_010999981.1

67. Glutamyl-tRNA synthetase, EC 6.1.1.24
   ATP + L-Glutamate + TRNA (Glu) => AMP + L-Glutamyl-tRNA(Glu) + Diphosphate  (cytosol)
   Genes: WP_043876578.1

68. Glutamyl-tRNA reductase, EC 1.2.1.70
   L-Glutamyl-tRNA(Glu) + H+ + NADPH => L-Glutamate 1-semialdehyde + NADP+ + TRNA (Glu)  (cytosol)
   Genes: WP_011002806.1

69. Glutamate-1-semialdehyde aminotransferase, EC 5.4.3.8
   L-Glutamate 1-semialdehyde <=> 5-Amino-4-oxopentanoate  (cytosol)
   Genes: WP_011000623.1 or WP_043876592.1

70. Porphobilinogen synthase, EC 4.2.1.24
   2 5-Amino-4-oxopentanoate => H+ + 2 H2O + Porphobilinogen  (cytosol)
   Genes: WP_086004972.1

71. Hydroxymethylbilane synthase, EC 4.3.1.8
   H2O + 4 Porphobilinogen => Hydroxymethylbilane + 4 Ammonium  (cytosol)
   Genes: WP_011002280.1

72. Uroporphyrinogen-III synthase, EC 4.2.1.75
   Hydroxymethylbilane => H2O + Uroporphyrinogen III  (cytosol)
   Genes: WP_011002279.1

73. Uroporphyrinogen methyltransferase, EC 2.1.1.107
   2 S-Adenosyl-L-methionine + Uroporphyrinogen III => 2 S-Adenosyl-L-homocysteine + Dihydrosirohydrochlorin + H+  (cytosol)
   Genes: WP_011002340.1 or WP_011003922.1

74. Sirohydrochlorin dehydrogenase (NAD), EC 1.3.1.76
   Dihydrosirohydrochlorin + NAD+ => H+ + NADH + Sirohydrochlorin  (cytosol)
   Genes: WP_011002340.1 or WP_011003922.1

75. Uroporphyrinogen decarboxylase (uroporphyrinogen III), EC 4.1.1.37
   4 H+ + Uroporphyrinogen III => 4 CO2 + Coproporphyrinogen III  (cytosol)
   Genes: WP_011003187.1

76. Coproporphyrinogen oxidase (O2 required), EC 1.3.3.3
   Coproporphyrinogen III + 2 H+ + O2 => 2 CO2 + 2 H2O + Protoporphyrinogen IX  (cytosol)
   Genes: WP_011002120.1

77. Protoporphyrinogen oxidase (aerobic), EC 1.3.3.4
   1.5 O2 + Protoporphyrinogen IX => 3 H2O + Protoporphyrin  (cytosol)
   Genes: WP_011002647.1 or WP_011002809.1

78. Oxygen Independent coproporphyrinogen-III oxidase, EC 1.3.99.22
   2 S-Adenosyl-L-methionine + Coproporphyrinogen III => 2 CO2 + 2 5'-Deoxyadenosine + 2 L-Methionine + Protoporphyrinogen IX  (cytosol)
   Genes: WP_011002090.1 or WP_043876686.1

79. O-Phospho-4-hydroxy-L-threonine:2-oxoglutarate aminotransferase, EC 2.6.1.52
   L-Glutamate + 2-Oxo-3-hydroxy-4-phosphobutanoate <=> 2-Oxoglutarate + O-Phospho-4-hydroxy-L-threonine  (cytosol)
   Genes: WP_011000855.1

80. S-adenosylmethione:2-demthylmenaquinole methyltransferase (menaquinone 8), EC 2.1.1.163
   2-Demethylmenaquinol 8 + S-Adenosyl-L-methionine => S-Adenosyl-L-homocysteine + H+ + Menaquinol 8  (cytosol)
   Genes: WP_011000419.1

81. 4-amino-2-methyl-5-phosphomethylpyrimidine synthetase
   5-amino-1-(5-phospho-D-ribosyl)imidazole + H2O => 4-Amino-2-methyl-5-phosphomethylpyrimidine + 2 Formate + 4 H+  (cytosol)
   Genes: WP_011000080.1

82. Phosphomethylpyrimidine kinase, EC 2.7.4.7
   4-Amino-2-methyl-5-phosphomethylpyrimidine + ATP => 2-Methyl-4-amino-5-hydroxymethylpyrimidine diphosphate + ADP  (cytosol)
   Genes: WP_011000067.1

83. 2-Methyl-4-amino-5-hydroxymethylpyrimidine diphosphatase
   2-Methyl-4-amino-5-hydroxymethylpyrimidine diphosphate + H2O => 4-Amino-2-methyl-5-phosphomethylpyrimidine + H+ + Phosphate  (cytosol)
   Genes: WP_011002631.1

84. 4-amino-2-methyl-5-phosphomethylpyrimidine synthetase
   5-amino-1-(5-phospho-D-ribosyl)imidazole + H2O + NAD+ => 4-Amino-2-methyl-5-phosphomethylpyrimidine + 2 Formate + 3 H+ + NADH  (cytosol)
   Genes: WP_011000080.1

85. Aspartate 1-decarboxylase, EC 4.1.1.15
   L-Aspartate + H+ => Beta-Alanine + CO2  (cytosol)
   Genes: WP_011002638.1

86. Pantothenate synthase, EC 6.3.2.1
   Beta-Alanine + ATP + (R)-Pantoate => AMP + H+ + (R)-Pantothenate + Diphosphate  (cytosol)
   Genes: WP_011002310.1

87. Pantothenate kinase, EC 2.7.1.33
   ATP + (R)-Pantothenate => D-4'-Phosphopantothenate + ADP + H+  (cytosol)
   Genes: WP_011000275.1

88. Phosphopantothenate-cysteine ligase, EC 6.3.2.5
   D-4'-Phosphopantothenate + CTP + L-Cysteine => N-((R)-4-Phosphopantothenoyl)-L-cysteine + CMP + H+ + Diphosphate  (cytosol)
   Genes: WP_011002378.1

89. Phosphopantothenoylcysteine decarboxylase, EC 4.1.1.36
   N-((R)-4-Phosphopantothenoyl)-L-cysteine + H+ => CO2 + Pantetheine 4'-phosphate  (cytosol)
   Genes: WP_011002378.1

90. Pantetheine-phosphate adenylyltransferase, EC 2.7.7.3
   ATP + H+ + Pantetheine 4'-phosphate => Dephospho-CoA + Diphosphate  (cytosol)
   Genes: WP_003262550.1

91. Dephospho-CoA kinase, EC 2.7.1.24
   ATP + Dephospho-CoA => ADP + CoA + H+  (cytosol)
   Genes: WP_011002734.1

92. L-aspartate oxidase
   L-Aspartate + Ubiquinone-8 => H+ + Iminoaspartate + Ubiquinol-8  (cytosol)
   Genes: WP_011002364.1

93. L-aspartate oxidase, EC 1.5.99
   L-Aspartate + Fumarate => H+ + Iminoaspartate + Succinate  (cytosol)
   Genes: WP_011002364.1

94. L-aspartate oxidase, EC 1.4.3.16
   L-Aspartate + O2 => H+ + Hydrogen peroxide + Iminoaspartate  (cytosol)
   Genes: WP_011002364.1

95. Biotin synthase (ala-L producing)
   L-Cysteine + Dethiobiotin => L-Alanine + Biotin + 2 H+  (cytosol)
   Genes: WP_011000233.1

96. Biotin synthase, EC 2.8.1.6
   S-Adenosyl-L-methionine + Dethiobiotin + Sulfur => Biotin + 5'-Deoxyadenosine + H+ + L-Methionine  (cytosol)
   Genes: WP_011000233.1

97. Chorismate pyruvate lyase, EC 4.1.3.40
   Chorismate => 4-Hydroxybenzoate + Pyruvate  (cytosol)
   Genes: WP_043876655.1

98. Cyclic pyranopterin monophosphate synthase, EC 4.1.99.18
   GTP + H2O => Cyclic pyranopterin monophosphate + Diphosphate  (cytosol)
   Genes: WP_011000519.1 or (WP_011000519.1 and WP_011000991.1) or (WP_011000519.1 and WP_011001666.1)

99. 3,4-Dihydroxy-2-butanone-4-phosphate synthase, EC 4.1.99.12
   D-Ribulose 5-phosphate => 3,4-dihydroxy-2-butanone 4-phosphate + Formate + H+  (cytosol)
   Genes: WP_011000668.1 or WP_043876869.1

100. Riboflavin synthase, EC 2.5.1.78
   4-(1-D-Ribitylamino)-5-aminouracil + 3,4-dihydroxy-2-butanone 4-phosphate => 6,7-Dimethyl-8-(1-D-ribityl)lumazine + 2 H2O + Phosphate  (cytosol)
   Genes: WP_011000667.1 or (WP_011000667.1 and WP_011000669.1)

101. Riboflavin synthase, EC 2.5.1.9
   2 6,7-Dimethyl-8-(1-D-ribityl)lumazine => 4-(1-D-Ribitylamino)-5-aminouracil + Riboflavin  (cytosol)
   Genes: WP_011000667.1 or WP_011000669.1 or (WP_011000667.1 and WP_011000669.1)

102. Flavin reductase, EC 1.5.1.41
   H+ + NADPH + Riboflavin => NADP+ + Reduced riboflavin  (cytosol)
   Genes: WP_011000774.1

103. Flavin reductase (NAD), EC 1.5.1.41
   H+ + NADH + Riboflavin => NAD+ + Reduced riboflavin  (cytosol)
   Genes: WP_011000774.1

104. Riboflavin kinase, EC 2.7.1.26
   ATP + Riboflavin => ADP + FMN + H+  (cytosol)
   Genes: WP_011000238.1 or WP_011002374.1

105. FMN adenylyltransferase, EC 2.7.7.2
   ATP + FMN + H+ => FAD + Diphosphate  (cytosol)
   Genes: WP_011002374.1

106. FMN reductase, EC 1.5.1.42
   FMN + H+ + NADH => Reduced FMN + NAD+  (cytosol)
   Genes: WP_011001286.1 or WP_011003377.1 or WP_011004742.1

107. FMN reductase, EC 1.5.1.39
   FMN + H+ + NADPH => Reduced FMN + NADP+  (cytosol)
   Genes: WP_011001286.1 or WP_011004742.1

108. 2 3 dihydroxybenzoylserine hydrolase
   2,3-dihydroxybenzoylserine + H2O => 2,3-Dihydroxybenzoate + H+ + L-Serine  (cytosol)

109. 2,3-dihydroxybenzoate adenylate synthase, EC 2.7.7.58
   2,3-Dihydroxybenzoate + ATP + H+ => (2,3-Dihydroxybenzoyl)adenylate + Diphosphate  (cytosol)

110. Enterochelin synthase
   3 (2,3-Dihydroxybenzoyl)adenylate + 3 L-seryl-AMP => 6 AMP + Enterochelin + 9 H+  (cytosol)

111. (L-seryl)adenylate synthase
   ATP + H+ + L-Serine <=> Diphosphate + L-seryl-AMP  (cytosol)
   Genes: WP_011004682.1 or WP_043876536.1

112. 1,4-dihydroxy-2-napthoyl-CoA synthase
   H+ + O-Succinylbenzoyl-CoA => 1,4-dihydroxy-2-napthoyl-CoA + H2O  (cytosol)

113. 1,4-dihydroxy-2-napthoyl-CoA thioesterase
   1,4-dihydroxy-2-napthoyl-CoA + H2O => CoA + 1,4-Dihydroxy-2-naphthoate + H+  (cytosol)
   Genes: WP_011000686.1

114. Erythrose 4-phosphate dehydrogenase, EC 1.2.1.72
   D-Erythrose 4-phosphate + H2O + NAD+ <=> 4-Phospho-D-erythronate + 2 H+ + NADH  (cytosol)
   Genes: WP_011002656.1

115. Erythronate 4-phosphate (4per) dehydrogenase, EC 1.1.1.290
   4-Phospho-D-erythronate + NAD+ <=> H+ + NADH + 2-Oxo-3-hydroxy-4-phosphobutanoate  (cytosol)

116. GDP diphosphokinase, EC 2.7.6.5
   ATP + GDP => AMP + H+ + Guanosine 3',5'-bis(diphosphate)  (cytosol)
   Genes: WP_011001519.1 or WP_043876631.1

117. Guanosine-3',5'-bis(diphosphate) 3'-diphosphatase, EC 3.1.7.2
   H2O + Guanosine 3',5'-bis(diphosphate) => GDP + Diphosphate  (cytosol)
   Genes: WP_043876631.1

118. Glutathione hydralase (periplasmic), EC 3.4.19, 3.4.19.13
   Reduced glutathione + H2O => Cys-Gly + L-Glutamate  (periplasm)
   Genes: WP_086004982.1

119. GTP cyclohydrolase I, EC 3.5.4.16
   GTP + H2O => 2-Amino-4-hydroxy-6-(erythro-1,2,3-trihydroxypropyl)dihydropteridine triphosphate + Formate + H+  (cytosol)
   Genes: WP_011001336.1 or WP_011002148.1

120. Dihydroneopterin triphosphate pyrophosphatase, EC 3.6.1.67
   2-Amino-4-hydroxy-6-(erythro-1,2,3-trihydroxypropyl)dihydropteridine triphosphate + H2O => Dihydroneopterin monophosphate + H+ + Diphosphate  (cytosol)
   Genes: WP_011000763.1 or WP_011001982.1 or WP_011002724.1 or WP_011002737.1 or WP_011002920.1 or WP_011003631.1 or WP_016726635.1 or WP_043876581.1

121. Dihydroneopterin monophosphate dephosphorylase, EC 3.6.1.-
   Dihydroneopterin monophosphate + H2O => Dihydroneopterin + Phosphate  (cytosol)
   Genes: WP_011002724.1 or WP_011002920.1 or WP_011003631.1 or WP_043876581.1

122. Dihydroneopterin aldolase reversible, EC 4.1.2.25
   Dihydroneopterin <=> 6-hydroxymethyl dihydropterin + Glycolaldehyde  (cytosol)

123. 6-hydroxymethyl-dihydropterin pyrophosphokinase, EC 2.7.6.3
   6-hydroxymethyl dihydropterin + ATP => 6-hydroxymethyl-dihydropterin pyrophosphate + AMP + H+  (cytosol)
   Genes: WP_011002538.1

124. GTP cyclohydrolase II (25drapp), EC 3.5.4.25
   GTP + 3 H2O => 2,5-Diamino-6-(ribosylamino)-4-(3H)-pyrimidinone 5'-phosphate + Formate + 2 H+ + Diphosphate  (cytosol)
   Genes: WP_011000668.1

125. Diaminohydroxyphosphoribosylaminopryrimidine deaminase (25drapp), EC 3.5.4.26
   2,5-Diamino-6-(ribosylamino)-4-(3H)-pyrimidinone 5'-phosphate + H+ + H2O => 5-Amino-6-(5'-phosphoribosylamino)uracil + Ammonium  (cytosol)
   Genes: WP_011000670.1

126. 5-amino-6-(5-phosphoribosylamino)uracil reductase, EC 1.1.1.193
   5-Amino-6-(5'-phosphoribosylamino)uracil + H+ + NADPH => 5-Amino-6-(5'-phosphoribitylamino)uracil + NADP+  (cytosol)
   Genes: WP_011000670.1

127. Pyrimidine phosphatase, EC 3.1.3.-
   5-Amino-6-(5'-phosphoribitylamino)uracil + H2O => 4-(1-D-Ribitylamino)-5-aminouracil + Phosphate  (cytosol)
   Genes: WP_011000245.1

128. GTP diphosphokinase, EC 2.7.6.5
   ATP + GTP => AMP + Guanosine 3'-diphosphate 5'-triphosphate + H+  (cytosol)
   Genes: WP_011001519.1 or WP_011003297.1

129. Guanosine 3'-diphosphate 5'-triphosphate 3'-diphosphatase, EC 3.1.7.2
   Guanosine 3'-diphosphate 5'-triphosphate + H2O => GTP + Diphosphate  (cytosol)
   Genes: WP_043876631.1

130. Guanosine-5'-triphosphate,3'-diphosphate diphosphatase, EC 3.6.1.40
   Guanosine 3'-diphosphate 5'-triphosphate + H2O => H+ + Phosphate + Guanosine 3',5'-bis(diphosphate)  (cytosol)
   Genes: WP_016721725.1

131. Hydroxymethylpyrimidine kinase (ATP), EC 2.7.1.49
   4-Amino-5-hydroxymethyl-2-methylpyrimidine + ATP => 4-Amino-2-methyl-5-phosphomethylpyrimidine + ADP + H+  (cytosol)
   Genes: WP_011000067.1

132. Lipoyl(octanoyl) transferase
   H+ + Octanoyl-ACP (n-C8:0ACP) => Acyl carrier protein + Octanoate (protein bound)  (cytosol)
   Genes: WP_011000287.1

133. 3-methyl-2-oxobutanoate hydroxymethyltransferase, EC 2.1.2.11
   3-Methyl-2-oxobutanoate + H2O + 5,10-Methylenetetrahydrofolate => 2-Dehydropantoate + 5,6,7,8-Tetrahydrofolate  (cytosol)
   Genes: WP_011002540.1

134. 2-dehydropantoate 2-reductase, EC 1.1.1.169
   2-Dehydropantoate + H+ + NADPH => NADP+ + (R)-Pantoate  (cytosol)
   Genes: WP_011004528.1

135. NAD diphosphatase, EC 3.6.1.9
   H2O + NAD+ => AMP + 2 H+ + NMN  (cytosol)
   Genes: WP_011001347.1 or WP_011001560.1

136. Nicotinamide-nucleotide adenylyltransferase, EC 2.7.7.18
   ATP + H+ + NMN => NAD+ + Diphosphate  (cytosol)
   Genes: WP_011002121.1 or WP_011004133.1

137. NAD kinase, EC 2.7.1.23
   ATP + NAD+ => ADP + H+ + NADP+  (cytosol)
   Genes: WP_016725982.1

138. NAD nucleosidase, EC 3.5.1.-
   H2O + NAD+ => ADPribose + H+ + Nicotinamide  (cytosol)

139. Nicotinamidase, EC 3.5.1.19
   H2O + Nicotinamide => Nicotinate + Ammonium  (cytosol)
   Genes: WP_011001698.1 or WP_011003750.1

140. Nicotinic acid mononucleotide pyrophosphorylase, EC 6.3.4.21
   ATP + H2O + Nicotinate + 5-Phospho-alpha-D-ribose 1-diphosphate => ADP + Nicotinate D-ribonucleotide + Phosphate + Diphosphate  (cytosol)
   Genes: WP_011000983.1

141. NAD synthase (nh3), EC 6.3.1.5
   ATP + Deamino-NAD+ + Ammonium => AMP + H+ + NAD+ + Diphosphate  (cytosol)
   Genes: WP_011002270.1

142. Pyridoxal kinase, EC 2.7.1.35
   ATP + Pyridoxal => ADP + H+ + Pyridoxal 5'-phosphate  (cytosol)

143. Ribosylnicotinamide kinase, EC 2.7.1.22
   ATP + N Ribosylnicotinamide C11H15N2O5 => ADP + H+ + NMN  (cytosol)
   Genes: WP_043876609.1

144. Tyrosine lyase, EC 4.1.99.19
   S-Adenosyl-L-methionine + NADPH + L-Tyrosine => P-Cresol + 5'-Deoxyadenosine + Dehydroglycine + H+ + L-Methionine + NADP+  (cytosol)
   Genes: WP_011000076.1

Genes: WP_011002631.1, WP_011003255.1, WP_011002543.1, WP_028860646.1, WP_011002788.1, WP_011000684.1, WP_011000419.1, WP_011001303.1, WP_011002663.1, WP_011000080.1, WP_011000670.1, WP_011002638.1, WP_011002364.1, WP_011000989.1, WP_011000990.1, WP_011002290.1, WP_011004270.1, WP_011000541.1, WP_011000233.1, WP_011000358.1, WP_043876655.1, WP_011000519.1, WP_011000991.1, WP_011001666.1, WP_011002120.1, WP_011002090.1, WP_043876686.1, WP_011000668.1, WP_043876869.1, WP_011000898.1, WP_011001915.1, WP_011000686.1, WP_043876591.1, WP_011002150.1, WP_011000861.1, WP_011002361.1, WP_011002724.1, WP_011002920.1, WP_011003631.1, WP_043876581.1, WP_011000763.1, WP_011001982.1, WP_011002737.1, WP_016726635.1, WP_011002734.1, WP_011004528.1, WP_011001359.1, WP_011002149.1, WP_011002656.1, WP_011000563.1, WP_011003388.1, WP_011002553.1, WP_011004250.1, WP_011000774.1, WP_011002374.1, WP_011001286.1, WP_011003377.1, WP_011004742.1, WP_011000623.1, WP_043876592.1, WP_011001519.1, WP_043876631.1, WP_011002806.1, WP_043876578.1, WP_011001593.1, WP_010999981.1, WP_086004982.1, WP_011000309.1, WP_011001336.1, WP_011002148.1, WP_016721725.1, WP_011003297.1, WP_011002596.1, WP_011000335.1, WP_011002280.1, WP_011000067.1, WP_011002538.1, WP_011000971.1, WP_011000972.1, WP_011002882.1, WP_011000973.1, WP_011000287.1, WP_011000286.1, WP_011001165.1, WP_011003017.1, WP_011001586.1, WP_011001585.1, WP_019718088.1, WP_011002540.1, WP_011000895.1, WP_011001107.1, WP_011001281.1, WP_011000314.1, WP_011001347.1, WP_011001560.1, WP_016725982.1, WP_011002270.1, WP_011000983.1, WP_011002121.1, WP_011004133.1, WP_011001698.1, WP_011003750.1, WP_011002365.1, WP_011002729.1, WP_011000855.1, WP_011000663.1, WP_011002811.1, WP_011000422.1, WP_011002310.1, WP_011000721.1, WP_038938229.1, WP_011000476.1, WP_011001016.1, WP_011000245.1, WP_011000275.1, WP_086004972.1, WP_011002378.1, WP_011002647.1, WP_011002809.1, WP_003262550.1, WP_011002366.1, WP_011000238.1, WP_011000667.1, WP_011000669.1, WP_043876609.1, WP_011004682.1, WP_043876536.1, WP_011000562.1, WP_011002340.1, WP_011003922.1, WP_011000076.1, WP_011000728.1, WP_011002675.1, WP_038938288.1, WP_011004276.1, WP_011000075.1, WP_011001357.1, WP_011002279.1, WP_011003187.1